SRR9275558.asm1 (Gibbons-Lab/2021_microbiome_course_data): Glyoxylate and dicarboxylate metabolism
Organism: an organism or community that the file does not name
4 reactions and 4 genes.
The model file names no subsystems; reactions are grouped by the subsystem or pathway that their identifiers have in BiGG, VMH, KEGG or MetaCyc, so a group may be only a fragment of its pathway.

reaction | equation | compartment | EC | gene rule | PMID
2-dehydro-3-deoxy-phosphogluconate aldolase | 4 Hydroxy 2 oxoglutarate ⇌ Glyoxylate + Pyruvate | cytosol | 4.1.3.16, 4.1.3.42 | - | -
Glyoxylate oxidase | Glyoxylate + H2O + Nicotinamide adenine dinucleotide → 2 H+ + Nicotinamide adenine dinucleotide - reduced + Oxalate | cytosol | - | k141_39_120 or k141_4_18 | -
Serine-glyoxilate aminotransferase | Glyoxylate + L-Serine ⇌ Glycine + Hydroxypyruvate | cytosol | 2.6.1.45 | - | -
(3R)-3-Hydroxybutanoyl-CoA hydro-lyase | (R)-3-Hydroxybutyryl-CoA ⇌ Crotonoyl-CoA + H2O | cytosol | 4.2.1.55 | k141_47_11 or k141_47_12 | -